One subsystem of Path2Models BMID000000140967, a genome-scale metabolic model of Thermaerobacter marianensis (strain ATCC 700841 / DSM 12885 / JCM 10246 / 7p75a): 14 reactions and 14 genes.
The model assigns no subsystems; reactions are grouped by the KEGG pathway of their KEGG reaction, so a group may be only a fragment of its pathway. Arrows are two-way because the pipeline did not curate directions.

reaction | equation | compartment | EC | gene rule | PMID
sn-Glycero-3-phosphoethanolamine glycerophosphohydrolase | H2O + sn-glycero-3-phosphoethanolamine zwitterion <-> H(+) + ethanolamine + sn-glycerol 3-phosphate(2-) | intracellular | 3.1.4.2, 3.1.4.46 | Tmar_1404 | -
acyl-CoA:sn-glycerol-3-phosphate 1-O-acyltransferase | CoA + 1-acyl-sn-glycerol 3-phosphate <-> acyl-CoA + sn-glycerol 3-phosphate(2-) | intracellular | 2.3.1.15 | Tmar_0946 or Tmar_1108 or MetaCyc_GHKT_1145_MONOMER | -
acyl-CoA:1-acyl-sn-glycerol-3-phosphate 2-O-acyltransferase | a 1,2-diacylglycerol-3-phosphate + CoA <-> 1-acyl-sn-glycerol 3-phosphate + acyl-CoA | intracellular | 2.3.1.51 | Tmar_1112 or MetaCyc_GHKT_1149_MONOMER | -
sn-Glycerol-3-phosphate:(acceptor) 2-oxidoreductase | H(+) + sn-glycerol 3-phosphate(2-) + FAD <-> H(+) + FADH2 + glycerone phosphate | intracellular | 1.1.5.3, 1.1.99.5 | Tmar_1637 | -
sn-Glycerol-3-phosphate:NADP+ 2-oxidoreductase | H(+) + NADPH + glycerone phosphate <-> NADP(+) + sn-glycerol 3-phosphate(2-) | intracellular | 1.1.1.261, 1.1.1.94 | - | -
sn-Glycero-3-phosphocholine glycerophosphohydrolase | H2O + L-alpha-glycerophosphocholine <-> H(+) + sn-glycerol 3-phosphate(2-) + choline | intracellular | 3.1.4.2, 3.1.4.46 | Tmar_1404 | -
CDP-diacylglycerol:sn-glycerol-3-phosphate 3-phosphatidyltransferase | H(+) + CMP + 3-(3-sn-phosphatidyl)-sn-glycerol 1-phosphate <-> a CDP-diacylglycerol + sn-glycerol 3-phosphate(2-) | intracellular | 2.7.8.5 | - | -
CTP:phosphatidate cytidyltransferase | H(+) + diphosphate(3-) + a CDP-diacylglycerol <-> H(+) + a 1,2-diacylglycerol-3-phosphate + CTP(3-) | intracellular | 2.7.7.41 | Tmar_1009 or MetaCyc_GHKT_1045_MONOMER | -
ATP:1,2-diacylglycerol 3-phosphotransferase | H(+) + a 1,2-diacylglycerol-3-phosphate + ADP <-> ATP + 1,2-diacyl-sn-glycerol | intracellular | 2.7.1.107 | Tmar_2169 or MetaCyc_GHKT_2213_MONOMER or MetaCyc_GHKT_2425_MONOMER | -
1,2-diacyl-sn-glycerol 3-phosphate phosphohydrolase | 1,2-diacyl-sn-glycerol + phosphate <-> a 1,2-diacylglycerol-3-phosphate + H2O | intracellular | 3.1.3.4, 3.1.3.81 | Tmar_2169 | -
CTP:1,2-diacyl-sn-glycerol 3-phosphotransferase | H(+) + a 1,2-diacylglycerol-3-phosphate + CDP <-> 1,2-diacyl-sn-glycerol + CTP(3-) | intracellular | 2.7.1.174 | Tmar_2169 | -
CTP:sn-glycerol-3-phosphate cytidylyltransferase | H(+) + diphosphate(3-) + CDP-glycerol(2-) <-> H(+) + CTP(3-) + sn-glycerol 3-phosphate(2-) | intracellular | 2.7.7.39 | - | -
Phosphatidylglycerophosphate phosphohydrolase | H2O + 3-(3-sn-phosphatidyl)-sn-glycerol 1-phosphate <-> sn-glycerol 3-phosphate(2-) + phosphate | intracellular | 3.1.3.27 | MetaCyc_GHKT_398_MONOMER | -
Geranylgeranyl diphosphate:sn-glyceryl phosphate geranylgeranyltransferase | diphosphate(3-) + sn-3-O-(geranylgeranyl)glycerol 1-phosphate(2-) <-> sn-glycerol 1-phosphate(2-) + Geranylgeranyl diphosphate | intracellular | 2.5.1.41 | MetaCyc_GHKT_329_MONOMER | -

Genes: Tmar_1112, MetaCyc_GHKT_1149_MONOMER, Tmar_0946, Tmar_1108, MetaCyc_GHKT_1145_MONOMER, Tmar_2169, MetaCyc_GHKT_2213_MONOMER, MetaCyc_GHKT_2425_MONOMER, Tmar_1404, Tmar_1637, Tmar_1009, MetaCyc_GHKT_1045_MONOMER, MetaCyc_GHKT_329_MONOMER, MetaCyc_GHKT_398_MONOMER

Subsystem: Glycerophospholipid metabolism